392021.5 (emmamglass/PATHGENN): Alanine, aspartate and glutamate metabolism
Organism: Rickettsia rickettsii str. 'Sheila Smith'
11 reactions and 10 genes.
The model file names no subsystems; reactions are grouped by the subsystem or pathway that their identifiers have in BiGG, VMH, KEGG or MetaCyc, so a group may be only a fragment of its pathway.
The model names genes by KEGG entries, such as hgn:E6W36_08880. These are probably homologs, not this organism's own genes.

reaction | equation | compartment | EC | gene rule | PMID
2-Oxosuccinamate amidohydrolase | 2-Oxosuccinamate + H2O <=> Oxaloacetate + NH3 | cytosol | 3.5.1.-, 3.5.1.3 | hgn:E6W36_08880 | -
2-oxoglutarate-glutamate aminotransferase | 2-Oxoglutarate + L-Aspartate <=> L-Glutamate + Oxaloacetate | cytosol | 2.6.1.1 | rri:A1G_00710 | -
GOGAT | NADP + 2 L-Glutamate <=> NADPH + 2-Oxoglutarate + L-Glutamine + H+ | cytosol | 1.4.1.13 | cex:CSE_04160 or pef:A7E78_07215 | -
Glutamate Dehydrogenase 2 | H2O + NADP + L-Glutamate <=> NH3 + NADPH + 2-Oxoglutarate + H+ | cytosol | 1.4.1.3, 1.4.1.4 | cex:CSE_04160 or pef:A7E78_07215 | -
2-Oxoglutaramate amidohydrolase | 2-Oxoglutaramate + H2O <=> NH3 + 2-Oxoglutarate | cytosol | 3.5.1.-, 3.5.1.111, 3.5.1.3 | hgn:E6W36_08880 | -
L-Glutamate:NAD+ oxidoreductase (deaminating) | H2O + NAD + L-Glutamate <=> NADH + NH3 + 2-Oxoglutarate + H+ | cytosol | 1.4.1.2, 1.4.1.3, 1.4.1.4 | rri:A1G_06460 | -
GLUN | H2O + L-Glutamine => NH3 + L-Glutamate | cytosol | 3.5.1.2, 3.5.1.38, 6.3.5.4 | haxi:HAALTHF_04080n | -
Glutamate-Ammonia Ligase | ATP + NH3 + L-Glutamate => ADP + Phosphate + L-Glutamine + H+ | cytosol | 6.3.1.2 | rri:A1G_03805 | -
L-Aspartate ammonia-lyase | L-Aspartate <=> NH3 + Fumarate | cytosol | 3.5.1.38, 4.3.1.1 | nev:NTE_00759 | -
Succinate-Semialdehyde Dehydrogenase (Nad(P)+) | 4-Oxobutanoate + H2O + NADP <=> NADPH + Succinate + 2 H+ | cytosol | 1.2.1.16, 1.2.1.79 | rmc:RMONA_05315 or rri:A1G_03490 | -
Succinate-semialdehyde dehydrogenase | H2O + NAD + 4-Oxobutanoate <=> NADH + Succinate + 2 H+ | cytosol | 1.2.1.16, 1.2.1.24 | rmc:RMONA_05315 or rri:A1G_03490 | -